AGORA2 Citrobacter freundii GTC 09479: Folate metabolism
Organism: Citrobacter freundii GTC 09479
29 reactions and 31 genes.

- chorismate + L-glutamine => 4-amino-4-deoxychorismate + L-glutamate in the cytosol. 4-amino-4-deoxychorismate synthase (EC 2.6.1.85), encoded by 1288347.3.4551_21.peg or 1288347.3.732_22.peg. MetaNetX MNXR30623.
- 4-amino-4-deoxychorismate => 4-Aminobenzoate + H+ + Pyruvate in the cytosol. 4-aminobenzoate synthase (EC 4.1.3.38), encoded by 1288347.3.3486.peg. MetaNetX MNXR467.
- 2-Amino-4-hydroxy-6-hydroxymethyl-7,8-dihydropteridine + 4-Aminobenzoate => Dihydropteroate + H2O in the cytosol. dihydropteroate synthase (EC 2.5.1.15), encoded by (WP_003025010.1 or H262_RS14610) or WP_003847004.1. MetaNetX MNXR1587.
- ATP + Dihydropteroate + L-glutamate => ADP + 7,8-Dihydrofolate + H+ + phosphate in the cytosol. dihydrofolate synthase (EC 6.3.2.12), encoded by 1288347.3.1937_11_19.peg. MetaNetX MNXR32670.
- 7,8-Dihydrofolate + NADP+ <=> Folate + NADPH in the cytosol. dihydrofolate reductase (EC 1.5.1.3), encoded by H262_RS21665 or (WP_032932534.1 or H262_RS10270). MetaNetX MNXR2269.
- 7,8-Dihydrofolate + H+ + NADPH <=> NADP+ + 5,6,7,8-Tetrahydrofolate in the cytosol. Dihydrofolate Reductase (EC 1.5.1.3), encoded by 1288347.3.2517_12.peg. Rhea 15012; KEGG R00939; MetaNetX MNXR97401.
- 5-formyltetrahydrofolate(2-) + L-glutamate <=> H+ + N-Formyl-L-glutamate + 5,6,7,8-Tetrahydrofolate in the cytosol. 5-Formyltetrahydrofolate:L-glutamate N-formiminotransferase, encoded by fmt [WP_003845229.1] or H262_RS12240.
- ATP + L-glutamate + 5,6,7,8-Tetrahydrofolate => ADP + H+ + phosphate + Tetrahydrofolyl-[Glu](2) in the cytosol. TetrahydrofolateL-glutamate gamma-ligase (ADP-forming) (EC 6.3.2.17), encoded by 1288347.3.1937_11_19.peg. MetaNetX MNXR82872.
- 5-Formiminotetrahydrofolate + L-glutamate <=> N-Formimidoyl-L-glutamate + H+ + 5,6,7,8-Tetrahydrofolate in the cytosol. Glutamate formiminotransferase (EC 2.1.2.5) @ Glutamate formyltransferase, encoded by fmt [WP_003845229.1] or H262_RS12240. MetaNetX MNXR32839.
- Glycine + NAD+ + 5,6,7,8-Tetrahydrofolate => CO2 + 5,10-Methylenetetrahydrofolate + NADH + Ammonium in the cytosol. Glycine Cleavage System (EC 2.1.2.10), encoded by H262_RS03805 or purN [WP_003838482.1]. MetaNetX MNXR83036.
- 5-Methyltetrahydrofolate + NADP+ <=> 2 H+ + 5,10-Methylenetetrahydrofolate + NADPH in the cytosol. methylenetetrahydrofolate reductase NADPH2 (EC 1.5.1.20), encoded by H262_RS00920 or metF [WP_003028830.1]. MetaNetX MNXR3645.
- 5,10-Methylenetetrahydrofolate + NADP+ <=> 5,10-Methenyltetrahydrofolate + NADPH in the cytosol. Methylenetetrahydrofolate Dehydrogenase (NADP) (EC 1.5.1.5), encoded by H262_RS02380 and H262_RS02380. Rhea 22815; KEGG R01220; MetaNetX MNXR101749.
- 5-formyltetrahydrofolate(2-) + H+ <=> H2O + 5,10-Methenyltetrahydrofolate in the cytosol. aminomethyltransferase, encoded by purN [WP_003838482.1] or H262_RS03805. MetaNetX MNXR2272.
- H2O + 5,10-Methenyltetrahydrofolate <=> 10-Formyltetrahydrofolate + H+ in the cytosol. Methenyltetrahydrofolate Cyclohydrolase (EC 3.5.4.9), encoded by H262_RS02380 and H262_RS02380. Rhea 23703; KEGG R01655; MetaNetX MNXR101748.
- 10-Formyltetrahydrofolate + ATP + 4 L-glutamate => 10-formyltetrahydrofolate-[Glu](5) + ADP + 3 H2O + H+ + phosphate in the cytosol. Folylpolyglutamate Synthetase (10Fthf) (EC 6.3.2.17), encoded by H262_RS13150 and H262_RS13150. MetaNetX MNXR81305.
- 10-Formyltetrahydrofolate + H2O => Formate + H+ + 5,6,7,8-Tetrahydrofolate in the cytosol. formyltetrahydrofolate deformylase (EC 3.5.1.10), encoded by purU [WP_003020737.1] or H262_RS19550. MetaNetX MNXR2317.
- N2-Formyl-N1-(5-phospho-D-ribosyl)glycinamide + 2 H+ + 5,6,7,8-Tetrahydrofolate <=> N1-(5-Phospho-D-ribosyl)glycinamide + H2O + 5,10-Methenyltetrahydrofolate in the cytosol. rxn03005, encoded by H262_RS03805 or purN [WP_003838482.1].
- 2-Amino-4-hydroxy-6-hydroxymethyl-7,8-dihydropteridine diphosphate + 4-Aminobenzoate => Dihydropteroate + Diphosphate in the cytosol. dihydropteroate synthase (EC 2.5.1.15), encoded by 1288347.3.1652.peg. MetaNetX MNXR69004.
- 7,8-dihydroneopterin 3-triphosphate(4-) + 3 H2O => Dihydroneopterin + 2 H+ + 3 phosphate in the cytosol. alkaline phosphatase (Dihydroneopterin) (EC 3.1.3.1), encoded by phoA [WP_003021451.1] or H262_RS01620. MetaNetX MNXR603.
- Dihydroneopterin => 2-Amino-4-hydroxy-6-hydroxymethyl-7,8-dihydropteridine + glycolaldehyde in the cytosol. dihydroneopterin aldolase (EC 4.1.2.25), encoded by 1288347.3.3017_7.peg. MetaNetX MNXR1567.
- 2-Amino-4-hydroxy-6-hydroxymethyl-7,8-dihydropteridine + ATP => 2-Amino-4-hydroxy-6-hydroxymethyl-7,8-dihydropteridine diphosphate + AMP + H+ in the cytosol. 2-amino-4-hydroxy-6-hydroxymethyldihydropteridine diphosphokinase (EC 2.7.6.3), encoded by 1288347.3.2605.peg. MetaNetX MNXR55638.
- meso-2,6-Diaminoheptanedioate + H2O + NADP+ <=> H+ + L-2-Amino-6-oxopimelate + NADPH + Ammonium in the cytosol. Meso-diaminopimelate D-dehydrogenase (EC 1.4.1.16), encoded by 1288347.3.3209.peg. MetaNetX MNXR93769.
- 7,8-dihydroneopterin 3-triphosphate(4-) + H2O => Dihydroneopterin monophosphate + H+ + Diphosphate in the cytosol. Dihydroneopterin triphosphate pyrophosphatase (EC 3.6.1.-), no gene assigned. MetaNetX MNXR1717.
- Dihydroneopterin monophosphate + H2O => Dihydroneopterin + phosphate in the cytosol. Dihydroneopterin monophosphate dephosphorylase (EC 3.6.1.-), no gene assigned. MetaNetX MNXR1716.
- 5-formyltetrahydrofolate(2-) + ATP => ADP + 5,10-Methenyltetrahydrofolate + phosphate in the cytosol. 5-Formethyltetrahydrofolate Cyclo-Ligase (EC 6.3.3.2), encoded by (WP_003846383.1 or H262_RS07215) or JMV71_RS06735 [WP_003838553.1]. Rhea 10491; KEGG R02301; MetaNetX MNXR99668.
- GTP + H2O => Formamidopyrimidine nucleoside triphosphate in the cytosol. GTP 7, 8-8, 9-Dihydrolase (EC 3.5.4.16), encoded by H262_RS12380. MetaNetX MNXR2834.
- Formamidopyrimidine nucleoside triphosphate + H2O => 2,5-Diaminopyrimidine nucleoside triphosphate + Formate + H+ in the cytosol. Formamidopyrimidine Nucleoside Triphosphate 7, 8-8, 9-Dihydrolase (EC 3.5.4.16), encoded by H262_RS12380. MetaNetX MNXR85297.
- 2,5-Diaminopyrimidine nucleoside triphosphate => 2,5-Diamino-6-(5-triphosphoryl-3,4-trihydroxy-2-oxopentyl)- amino-4-oxopyrimidine in the cytosol. GTP 7, 8-8, 9-Dihydrolase (EC 3.5.4.16), encoded by H262_RS12380. MetaNetX MNXR74388.
- 7,8-dihydroneopterin 3-triphosphate(4-) + H2O => 2,5-Diamino-6-(5-triphosphoryl-3,4-trihydroxy-2-oxopentyl)- amino-4-oxopyrimidine in the cytosol. 2-Amino-4-Hydroxy-6- (Erythro-1, 2, 3-Trihydroxypropyl) Dihydropteridine Triphosphate 7, 8-8, 9-Dihydrolase (EC 3.5.4.16), encoded by H262_RS12380. MetaNetX MNXR74304.